One subsystem of . (ModelSEED/MicrobiomeNotebooks), a genome-scale metabolic model of Bacteroides finegoldii DSM 17565: 24 reactions and 23 genes.
The model file names no subsystems; reactions are grouped by the subsystem or pathway that their identifiers have in BiGG, VMH, KEGG or MetaCyc, so a group may be only a fragment of its pathway.

1. ATP:L-aspartate 4-phosphotransferase, EC 2.7.2.4
   ATP + L-Aspartate <-> ADP + 4-Phospho-L-aspartate  (cytosol)
   Genes: DLBDDB_00505 or DLBDDB_11185 or DLBDDB_19955

2. L-Aspartate-4-semialdehyde:NADP+ oxidoreductase (phosphorylating), EC 1.2.1.11
   NADPH + H+ + 4-Phospho-L-aspartate -> NADP + Phosphate + L-Aspartate4-semialdehyde  (cytosol)
   Genes: DLBDDB_01540

3. L-Homoserine:NAD+ oxidoreductase, EC 1.1.1.3
   NAD + L-Homoserine <-> NADH + H+ + L-Aspartate4-semialdehyde  (cytosol)
   Genes: DLBDDB_00505

4. L-Homoserine:NADP+ oxidoreductase, EC 1.1.1.3
   NADP + L-Homoserine <-> NADPH + H+ + L-Aspartate4-semialdehyde  (cytosol)
   Genes: DLBDDB_00505

5. ATP:(R)-glycerate 3-phosphotransferase, EC 2.7.1.31
   ATP + Glycerate -> ADP + H+ + 3-Phosphoglycerate  (cytosol)
   Genes: DLBDDB_08405

6. 3-Phospho-D-glycerate:NAD+ 2-oxidoreductase, EC 1.1.1.95
   NAD + 3-Phosphoglycerate <-> NADH + H+ + 3-Phosphonooxypyruvate  (cytosol)
   Genes: DLBDDB_14725 or DLBDDB_15390

7. 3-Phosphoserine:2-oxoglutarate aminotransferase, EC 2.6.1.52
   2-Oxoglutarate + phosphoserine <-> L-Glutamate + 3-Phosphonooxypyruvate  (cytosol)
   Genes: DLBDDB_14730

8. O-phospho-L-serine phosphohydrolase, EC 3.1.3.3
   H2O + phosphoserine -> Phosphate + L-Serine  (cytosol)
   Genes: DLBDDB_13690

9. L-serine ammonia-lyase, EC 4.2.1.13, 4.3.1.17, 4.3.1.19
   L-Serine -> NH3 + Pyruvate  (cytosol)
   Genes: DLBDDB_18240 and DLBDDB_18240

10. L-Serine:pyruvate aminotransferase, EC 2.6.1.51
   Pyruvate + L-Serine -> L-Alanine + Hydroxypyruvate  (cytosol)

11. L-Serine:glyoxylate aminotransferase, EC 2.6.1.45
   Glyoxalate + L-Serine <-> Glycine + Hydroxypyruvate  (cytosol)
   Genes: DLBDDB_02450

12. 5,10-Methylenetetrahydrofolate:glycine hydroxymethyltransferase, EC 2.1.2.1
   H2O + Glycine + 5-10-Methylenetetrahydrofolate <-> L-Serine + Tetrahydrofolate  (cytosol)
   Genes: DLBDDB_13215

13. L-serine hydro-lyase [adding 1-C-(indol-3-yl)glycerol 3-phosphate; L-tryptophan and glyceraldehyde-3-phosphate-forming], EC 4.2.1.20
   L-Serine + Indoleglycerol phosphate -> H2O + L-Tryptophan + Glyceraldehyde3-phosphate  (cytosol)
   Genes: DLBDDB_11825 and DLBDDB_11795

14. S-aminomethyldihydrolipoylprotein:(6S)-tetrahydrofolate aminomethyltransferase (ammonia-forming), EC 2.1.2.10
   Tetrahydrofolate + S-Aminomethyldihydrolipoylprotein -> NH3 + 5-10-Methylenetetrahydrofolate + Dihydrolipolprotein  (cytosol)
   Genes: DLBDDB_06380 and DLBDDB_18570

15. dihydrolipoylprotein:NAD+ oxidoreductase, EC 1.8.1.4
   NAD + Dihydrolipolprotein <-> NADH + H+ + Lipoylprotein  (cytosol)
   Genes: DLBDDB_04310

16. glycine:lipoylprotein oxidoreductase (decarboxylating and acceptor-aminomethylating), EC 1.4.4.2
   Glycine + H+ + Lipoylprotein -> CO2 + S-Aminomethyldihydrolipoylprotein  (cytosol)
   Genes: DLBDDB_14695

17. L-threonine acetaldehyde-lyase (glycine-forming), EC 4.1.2.5
   L-Threonine <-> Glycine + Acetaldehyde  (cytosol)
   Genes: DLBDDB_19640

18. L-Allothreonine acetaldehyde-lyase, EC 4.1.2.48, 4.1.2.49, 4.1.2.5
   L-Allothreonine <-> Glycine + Acetaldehyde  (cytosol)
   Genes: DLBDDB_19640

19. Acetyl-CoA:glycine C-acetyltransferase, EC 2.3.1.29
   Acetyl-CoA + Glycine -> CoA + L-2-Amino-acetoacetate  (cytosol)
   Genes: DLBDDB_11205

20. L-Threonine:NAD+ oxidoreductase, EC 1.1.1.103
   NAD + L-Threonine <-> NADH + H+ + L-2-Amino-acetoacetate  (cytosol)
   Genes: DLBDDB_11210

21. D-Glycerate:NAD+ 2-oxidoreductase, EC 1.1.1.26, 1.1.1.29, 1.1.1.81
   NAD + Glycerate <-> NADH + H+ + Hydroxypyruvate  (cytosol)
   Genes: DLBDDB_15390

22. O-phospho-L-homoserine phosphate-lyase (adding water;L-threonine-forming), EC 4.2.3.1, 4.2.99.2
   H2O + O-Phospho-L-homoserine -> Phosphate + L-Threonine  (cytosol)
   Genes: DLBDDB_00495

23. L-threonine ammonia-lyase (2-oxobutanoate-forming), EC 4.3.1.19
   L-Threonine -> NH3 + 2-Oxobutyrate  (cytosol)

24. choline dehydrogenase, EC 1.1.1.1
   NAD + Choline <-> NADH + H+ + Betaine aldehyde  (cytosol)
   Genes: DLBDDB_11835

Subsystem: Glycine, serine and threonine metabolism